A KEGG organism pathway
Organism: Rippkaea orientalis PCC 8802 (Prokaryotes > Bacteria > Cyanobacteriota > Rippkaea)
Projected from a reference pathway through KEGG orthologs, so not all of it need apply to this organism.

## Genes
* Cyan8802_3770: nucleic acid binding OB-fold tRNA/helicase-type [K02337; EC 2.7.7.7]
* Cyan8802_3682: DNA polymerase III, alpha subunit [K02337; EC 2.7.7.7]
* Cyan8802_2118: DNA polymerase III, subunits gamma and tau [K02343; EC 2.7.7.7]
* Cyan8802_1573: DNA polymerase III, delta prime subunit [K02341; EC 2.7.7.7]
* Cyan8802_4220: DNA polymerase III, delta subunit [K02340; EC 2.7.7.7]
* Cyan8802_1045: DNA polymerase III, beta subunit [K02338; EC 2.7.7.7]
* Cyan8802_4159: replicative DNA helicase [K02314; EC 5.6.2.3]
* Cyan8802_3836: DNA primase [K02316; EC 2.7.7.101]
* Cyan8802_4171: single-strand binding protein [K03111]
* Cyan8802_2913: single-strand binding protein [K03111]
* Cyan8802_4434: Ribonuclease H [K03469; EC 3.1.26.4]
* Cyan8802_1094: Ribonuclease H [K03470; EC 3.1.26.4]
* Cyan8802_2698: DNA ligase, NAD-dependent [K01972; EC 6.5.1.2]

Name of this pathway: DNA replication - Rippkaea orientalis PCC 8802
KEGG pathway cyh03030
Class: Genetic Information Processing > Replication and repair
